Propanoate metabolism in Gardnerella vaginalis
Subsystem of 2702.526 (emmamglass/bacterialvaginosis_interactions), a genome-scale metabolic model of Gardnerella vaginalis. It holds 4 reactions and 4 genes.
The model file names no subsystems; reactions are grouped by the subsystem or pathway that their identifiers have in BiGG, VMH, KEGG or MetaCyc, so a group may be only a fragment of its pathway.
The model names genes by KEGG entries, such as gva:HMPREF0424_0623. These are probably homologs, not this organism's own genes.

- Propionate + ATP <-> Propionyl phosphate + ADP in the cytosol. ATP:propanoate phosphotransferase (EC 2.7.2.1, 2.7.2.15), encoded by gva:HMPREF0424_0623.
- Phosphate + Propionyl-CoA <-> CoA + Propionyl phosphate in the cytosol. PTAALT-RXN (EC 2.3.1.-, 2.3.1.222, 2.3.1.8), encoded by gva:HMPREF0424_0624.
- 2-Hydroxybutyrate + NAD <-> NADH + H+ + 2-Oxobutyrate in the cytosol. 2-Hydroxybutyrate:NAD+ oxidoreductase (EC 1.1.1.27), encoded by gva:HMPREF0424_0663.
- 2-Oxobutyrate + CoA <-> Propionyl-CoA + Formate in the cytosol. 2-Oxobutanoate formate lyase (EC 2.3.1.-, 2.3.1.54), encoded by gva:HMPREF0424_0886.